# Cardiolipin Biosynthesis CL(18:2(9Z,12Z)/20:5(5Z,8Z,11Z,14Z,17Z)/18:1(9Z)/22:5(4Z,7Z,10Z,13Z,16Z)) (SMP0218366)

Organism: Homo sapiens
Category: Metabolic

## Description
Cardiolipin (CL) is an important component of the inner mitochondrial membrane where it constitutes about 20% of the total lipid composition. It is essential for the optimal function of numerous enzymes that are involved in mitochondrial energy metabolism (Wikipedia). Cardiolipin biosynthesis occurs mainly in the mitochondria, but there also exists an alternative synthesis route for CDP-diacylglycerol that takes place in the endoplasmic reticulum. This second route may supplement this pathway. All membrane-localized enzymes are coloured dark green in the image. First, dihydroxyacetone phosphate (or glycerone phosphate) from glycolysis is used by the cytosolic enzyme glycerol-3-phosphate dehydrogenase [NAD(+)] to synthesize sn-glycerol 3-phosphate. Second, the mitochondrial outer membrane enzyme glycerol-3-phosphate acyltransferase esterifies an acyl-group to the sn-1 position of sn-glycerol 3-phosphate to form 1-acyl-sn-glycerol 3-phosphate (lysophosphatidic acid or LPA). Third, the enzyme 1-acyl-sn-glycerol-3-phosphate acyltransferase converts LPA into phosphatidic acid (PA or 1,2-diacyl-sn-glycerol 3-phosphate) by esterifying an acyl-group to the sn-2 position of the glycerol backbone. PA is then transferred to the inner mitochondrial membrane to continue cardiolipin synthesis. Fourth, magnesium-dependent phosphatidate cytidylyltransferase catalyzes the conversion of PA into CDP-diacylglycerol. Fifth, CDP-diacylglycerol--glycerol-3-phosphate 3-phosphatidyltransferase synthesizes phosphatidylglycerophosphate (PGP). Sixth, phosphatidylglycerophosphatase and protein-tyrosine phosphatase dephosphorylates PGP to form phosphatidylglycerol (PG). Last, cardiolipin synthase catalyzes the synthesis of cardiolipin by transferring a phosphatidyl group from a second CDP-diacylglycerol to PG. It requires a divalent metal cation cofactor.

## References
PMID 16678169, PMID 21173190, PMID 22409430, PMID 18238778, PMID 16460752, PMID 24549054, PMID 7772607, PMID 14702039, PMID 17974005